Pentose and glucuronate interconversions in Limosilactobacillus reuteri
Subsystem of Lactobacillus reuteri strain 105n (Tjmoutinho/Lactobacillus), a genome-scale metabolic model of Limosilactobacillus reuteri. It holds 11 reactions and 15 genes.
The model file names no subsystems; reactions are grouped by the subsystem or pathway that their identifiers have in BiGG, VMH, KEGG or MetaCyc, so a group may be only a fragment of its pathway.

1. ATP:D-ribulose 5-phosphotransferase (rxn01114_c), EC 2.7.1.16, 2.7.1.47
   ATP + D-Ribulose <=> ADP + H+ + D-Ribulose5-phosphate  (cytosol)
   Genes: 1598_._340_._peg_._1569 or 1598_._340_._peg_._741

2. D-xylose aldose-ketose-isomerase (rxn01044_c), EC 5.3.1.5
   Xylose <=> D-Lyxulose  (cytosol)
   Genes: 1598_._340_._peg_._1165 or 1598_._340_._peg_._1175

3. ATP:D-xylulose 5-phosphotransferase (rxn01199_c), EC 2.7.1.17
   ATP + D-Lyxulose <=> ADP + H+ + D-Xylulose5-phosphate  (cytosol)
   Genes: 1598_._340_._peg_._1164

4. L-ribulose-5-phosphate 4-epimerase (rxn04082_c), EC 5.1.3.4
   L-ribulose-5-phosphate <=> D-Xylulose5-phosphate  (cytosol)
   Genes: 1598_._340_._peg_._1570

5. UTP:alpha-D-glucose-1-phosphate uridylyltransferase (rxn00213_c), EC 2.7.7.9
   UTP + Glucose-1-phosphate <=> PPi + UDP-glucose  (cytosol)
   Genes: 1598_._340_._peg_._1319

6. UDP-glucose:NAD+ 6-oxidoreductase (rxn00211_c), EC 1.1.1.22
   H2O + 2 NAD + UDP-glucose <=> 2 NADH + 3 H+ + UDPglucuronate  (cytosol)
   Genes: 1598_._340_._peg_._1552

7. L-Arabitol:NADP+ 1-oxidoreductase (rxn01291_c), EC 1.1.1.21
   NADP + L-Lyxitol <=> NADPH + H+ + L-Arabinose  (cytosol)
   Genes: 1598_._340_._peg_._1396 or 1598_._340_._peg_._1573 or 1598_._340_._peg_._2005 or 1598_._340_._peg_._349

8. L-Arabinose aldose-ketose-isomerase (rxn01292_c), EC 5.3.1.4
   L-Arabinose <=> L-Ribulose  (cytosol)
   Genes: 1598_._340_._peg_._1571

9. ATP:L-ribulose 5-phosphotransferase (rxn01763_c), EC 2.7.1.16
   ATP + L-Ribulose <=> ADP + H+ + L-ribulose-5-phosphate  (cytosol)
   Genes: 1598_._340_._peg_._1569

10. L-ribulose-5-phosphate 3-epimerase (rxn02321_c), EC 5.-.-.-, 5.1.3.1, 5.1.3.22
   L-ribulose-5-phosphate <=> L-Xylulose 5-phosphate  (cytosol)
   Genes: 1598_._340_._peg_._1850

11. L-xylulose 1-phosphate glycolaldehyde-lyase (glycerone-phosphate-forming) (rxn01308_c), EC 4.1.2.19
   L-Xylulose 1-phosphate <=> Glycerone-phosphate + Glycolaldehyde  (cytosol)
   Genes: 1598_._340_._peg_._310

Genes: 1598_._340_._peg_._1552, 1598_._340_._peg_._1164, 1598_._340_._peg_._1570, 1598_._340_._peg_._1569, 1598_._340_._peg_._741, 1598_._340_._peg_._1571, 1598_._340_._peg_._1165, 1598_._340_._peg_._1175, 1598_._340_._peg_._1319, 1598_._340_._peg_._1850, 1598_._340_._peg_._1396, 1598_._340_._peg_._1573, 1598_._340_._peg_._2005, 1598_._340_._peg_._349, 1598_._340_._peg_._310